Results_151006_Anaerobic_0.25_iMM904_NADcorrected_1127_FTHFLm_Rintala_Anaerobic (tlawrence3/Tasmanian-Devil): Pyruvate metabolism
Organism: Saccharomyces cerevisiae S288C
14 reactions and 21 genes.
The model file names no subsystems; reactions are grouped by the subsystem or pathway that their identifiers have in BiGG, VMH, KEGG or MetaCyc, so a group may be only a fragment of its pathway.

1. Acetyl CoA hydrolase  mitochondrial  irreversible (R_ACOAHim), EC 3.1.2.1
   Acetyl_CoA + H2O => Acetate + Coenzyme_A + H  (mitochondrion)
   Genes: ACH1 [YBL015W]

2. Acetyl-CoA synthetase (R_ACS), EC 6.2.1.1
   Acetate + ATP + Coenzyme_A => Acetyl_CoA + AMP + Diphosphate  (cytosol)
   Genes: ACS2 [YLR153C]

3. L alanine transaminase  mitochondrial (R_ALATA_Lm), EC 2.6.1.2
   2_Oxoglutarate + L_Alanine <=> L_Glutamate + Pyruvate  (mitochondrion)
   Genes: ALT1 [YLR089C]

4. Alcohol dehydrogenase  reverse rxn  acetaldehyde   ethanol   mitochondrial (R_ALCD2irm), EC 1.1.1.1, 1.1.1.71
   Acetaldehyde + H + Nicotinamide adenine dinucleotide reduced => Ethanol + Nicotinamide adenine dinucleotide  (mitochondrion)
   Genes: ADH3 [YMR083W]

5. Aldehyde dehydrogenase  acetylaldehyde  NADP   mitochondrial (R_ALDD2ym), EC 1.2.1.-, 1.2.1.4, 1.2.1.5
   Acetaldehyde + H2O + Nicotinamide adenine dinucleotide phosphate => Acetate + 2 H + Nicotinamide adenine dinucleotide phosphate reduced  (mitochondrion)
   Genes: ALD5 [YER073W] or ALD4 [YOR374W]

6. D lactate dehydrogenase  mitochondrial (R_D_LACDm)
   2 Ferricytochrome_c + D_Lactate => 2 Ferrocytochrome_c + Pyruvate  (mitochondrion)
   Genes: (CYC1 [YJR048W] and DLD2 [YDL178W]) or (CYC7 [YEL039C] and DLD2 [YDL178W])

7. Glycine cleavage complex  lipoamide   mitochondrial (R_GCC2cm), EC 1.8.1, 1.8.1.4
   Dihydrolipoamide + Nicotinamide adenine dinucleotide <=> H + Lipoamide + Nicotinamide adenine dinucleotide reduced  (mitochondrion)
   Genes: GCV1 [YDR019C] and GCV2 [YMR189W] and GCV3 [YAL044C] and LPD1 [YFL018C]

8. Homocitrate synthase (R_HCITSm)
   Acetyl_CoA + 2_Oxoglutarate + H2O => Coenzyme_A + H + 2 Hydroxybutane 1 2 4 tricarboxylate  (mitochondrion)

9. Malic enzyme  NAD   mitochondrial (R_ME1m), EC 1.1.1.38, 1.1.1.39
   L_Malate + Nicotinamide adenine dinucleotide => CO2 + Nicotinamide adenine dinucleotide reduced + Pyruvate  (mitochondrion)
   Genes: MAE1 [YKL029C]

10. Malic enzyme  NADP   mitochondrial (R_ME2m), EC 1.1.1.40
   L_Malate + Nicotinamide adenine dinucleotide phosphate => CO2 + Nicotinamide adenine dinucleotide phosphate reduced + Pyruvate  (mitochondrion)
   Genes: MAE1 [YKL029C]

11. Pyruvate decarboxylase (R_PYRDC), EC 4.1.1.1
   H + Pyruvate => Acetaldehyde + CO2  (cytosol)
   Genes: PDC6 [YGR087C] or PDC5 [YLR134W] or PDC1 [YLR044C]

12. Alcohol dehydrogenase  reverse rxn  acetaldehyde   ethanol (R_ALCD2ir), EC 1.1.1.1, 1.1.1.71
   Acetaldehyde + H + Nicotinamide adenine dinucleotide reduced => Ethanol + Nicotinamide adenine dinucleotide  (cytosol)
   Genes: ADH1 [YOL086C] or ADH4 [YGL256W] or ADH5 [YBR145W]

13. Alcohol dehydrogenase (ethanol) (R_ALCD2x), EC 1.1.1.1, 1.1.1.71
   Ethanol + Nicotinamide adenine dinucleotide <=> Acetaldehyde + H + Nicotinamide adenine dinucleotide reduced  (cytosol)
   Genes: SFA1 [YDL168W]

14. Pyruvate decarboxylase  acetoin forming (R_PYRDC2)
   Acetaldehyde + H + Pyruvate => R Acetoin + CO2  (cytosol)
   Genes: PDC1 [YLR044C] or PDC6 [YGR087C] or PDC5 [YLR134W]

Genes: ACH1, ACS2, ALT1, ADH1, ADH4, ADH5, ADH3, SFA1, ALD5, ALD4, CYC1, DLD2, CYC7, GCV1, GCV2, GCV3, LPD1, MAE1, PDC6, PDC5, PDC1